One subsystem of Path2Models BMID000000140559, a genome-scale metabolic model of Gordonia bronchialis (strain ATCC 25592 / DSM 43247 / JCM 3198 / NCTC 10667): 18 reactions and 48 genes.
The model assigns no subsystems; reactions are grouped by the KEGG pathway of their KEGG reaction, so a group may be only a fragment of its pathway. Arrows are two-way because the pipeline did not curate directions.

1. L-Glutamate:ammonia ligase (ADP-forming), EC 6.3.1.2
   H(+) + L-glutamine zwitterion + ADP + phosphate ⇌ NH4(+) + ATP + L-glutamate  (intracellular)
   Genes: Gbro_1311 or Gbro_3080 or Gbro_3089 or Gbro_4807 or Gbro_0080 or Gbro_1945 or MetaCyc_GHJF_1326_MONOMER or MetaCyc_GHJF_3112_MONOMER or MetaCyc_GHJF_3121_MONOMER or MetaCyc_GHJF_4848_MONOMER

2. L-Glutamate:NADP+ oxidoreductase (transaminating), EC 1.4.1.13
   H(+) + 2-oxoglutarate + L-glutamine zwitterion + NADPH ⇌ NADP(+) + 2 L-glutamate  (intracellular)
   Genes: Gbro_0118 or Gbro_0119 or Gbro_2941 or Gbro_2942 or Gbro_2027 or Gbro_4667 or Gbro_3062 or Gbro_3766

3. L-glutamate:NAD+ oxidoreductase (transaminating), EC 1.4.1.14
   H(+) + NADH(2-) + 2-oxoglutarate + L-glutamine zwitterion ⇌ NAD(+) + 2 L-glutamate  (intracellular)
   Genes: Gbro_0118 or Gbro_0119 or Gbro_2941 or Gbro_2942 or Gbro_2027 or Gbro_4667 or Gbro_3062 or Gbro_3766

4. L-glutamate:NAD+ oxidoreductase (deaminating), EC 1.4.1.2, 1.4.1.3, 1.4.1.4
   H2O + NAD(+) + L-glutamate ⇌ H(+) + NADH(2-) + NH4(+) + 2-oxoglutarate  (intracellular)
   Genes: Gbro_2027 or Gbro_4667 or Gbro_0118 or Gbro_0119 or Gbro_2941 or Gbro_2942 or MetaCyc_GHJF_2054_MONOMER

5. L-Glutamate:NADP+ oxidoreductase (deaminating), EC 1.4.1.13, 1.4.1.2, 1.4.1.3, 1.4.1.4
   H2O + NADP(+) + L-glutamate ⇌ H(+) + NH4(+) + 2-oxoglutarate + NADPH  (intracellular)
   Genes: Gbro_4667 or Gbro_0118 or Gbro_0119 or Gbro_2027 or Gbro_2941 or Gbro_2942 or MetaCyc_GHJF_4708_MONOMER

6. L-glutamate:ferredoxin oxidoreductase (transaminating), EC 1.4.7.1
   2 H(+) + 2 reduced ferredoxin + 2-oxoglutarate + L-glutamine zwitterion ⇌ 2 oxidized ferredoxin + 2 L-glutamate  (intracellular)
   Genes: MetaCyc_GHJF_4845_MONOMER or MetaCyc_GHJF_121_MONOMER or MetaCyc_GHJF_2974_MONOMER

7. nitrite:ferredoxin oxidoreductase, EC 1.7.7.2
   nitrite + 2 oxidized ferredoxin + H2O ⇌ 2 reduced ferredoxin + nitrate  (intracellular)
   Genes: Gbro_3699 or Gbro_3700 or Gbro_3701 or Gbro_3702 or MetaCyc_GHJF_3744_MONOMER

8. Ammonia:ferredoxin oxidoreductase, EC 1.7.7.1
   7 H(+) + nitrite + 6 reduced ferredoxin ⇌ NH4(+) + 6 oxidized ferredoxin + 2 H2O  (intracellular)
   Genes: Gbro_1392 or Gbro_1393 or Gbro_3506 or Gbro_3507

9. Formamide amidohydrolase, EC 3.5.1.49
   formamide + H2O ⇌ NH4(+) + formate  (intracellular)
   Genes: Gbro_0076 or MetaCyc_GHJF_334_MONOMER or MetaCyc_GHJF_79_MONOMER

10. NIRBD-RXN.c, EC 1.6.6.-, 1.7.1.4
   5 H(+) + 3 NADH(2-) + nitrite ⇌ NH4(+) + 2 H2O + 3 NAD(+)  (intracellular)
   Genes: Gbro_1392 or Gbro_1393 or Gbro_3506 or Gbro_3507

11. nitrite:NAD+ oxidoreductase, EC 1.17.3.2, 1.7.1.1, 1.7.1.2
   H(+) + NADH(2-) + nitrate ⇌ nitrite + H2O + NAD(+)  (intracellular)
   Genes: Gbro_3699 or Gbro_3700 or Gbro_3701 or Gbro_3702

12. nitrite:acceptor oxidoreductase, EC 1.7.99.4
   nitrite + H2O + an oxidized electron acceptor ⇌ nitrate + AH2  (intracellular)
   Genes: Gbro_3699 or Gbro_3700 or Gbro_3701 or Gbro_3702 or MetaCyc_GHJF_3744_MONOMER or MetaCyc_GHJF_3743_MONOMER or MetaCyc_GHJF_3746_MONOMER

13. nitrite:NADP+ oxidoreductase, EC 1.7.1.1, 1.7.1.2, 1.7.1.3
   H(+) + nitrate + NADPH ⇌ nitrite + H2O + NADP(+)  (intracellular)
   Genes: Gbro_3699 or Gbro_3700 or Gbro_3701 or Gbro_3702 or MetaCyc_GHJF_3744_MONOMER

14. Nitrite reductase (NAD(P)H), EC 1.7.1.4
   5 H(+) + nitrite + 3 NADPH ⇌ NH4(+) + 2 H2O + 3 NADP(+)  (intracellular)
   Genes: Gbro_1392 or Gbro_1393 or Gbro_3506 or Gbro_3507 or MetaCyc_GHJF_1408_MONOMER or MetaCyc_GHJF_3547_MONOMER or MetaCyc_GHJF_3548_MONOMER

15. ammonia:ferricytochrome-c oxidoreductase, EC 1.7.2.2
   6 H(+) + nitrite + 6 ferrocytochrome c ⇌ NH4(+) + 2 H2O + 6 ferricytochrome c  (intracellular)
   Genes: Gbro_1392 or Gbro_1393 or Gbro_3506 or Gbro_3507

16. Nitrile aminohydrolase, EC 3.5.5.1, 3.5.5.2, 3.5.5.5, 3.5.5.7
   2 H2O + a nitrile ⇌ NH4(+) + fatty acid anion  (intracellular)
   Genes: MetaCyc_GHJF_789_MONOMER or MetaCyc_GHJF_4729_MONOMER or MetaCyc_GHJF_4734_MONOMER

17. Carbon-dioxide:ammonia ligase (ADP-forming,carbamate-phosphorylating), EC 6.3.4.16
   3 H(+) + carbamoyl phosphate(2-) + 2 ADP + phosphate ⇌ CO(2) + NH4(+) + H2O + 2 ATP  (intracellular)
   Genes: MetaCyc_GHJF_2372_MONOMER

18. carbonate hydro-lyase (carbon-dioxide-forming), EC 1.6.5.4, 4.2.1.1
   H(+) + bicarbonate ⇌ CO(2) + H2O  (intracellular)
   Genes: Gbro_0964 or Gbro_3284 or MetaCyc_GHJF_971_MONOMER or MetaCyc_GHJF_3322_MONOMER

Genes: Gbro_0118, Gbro_0119, Gbro_2941, Gbro_2942, Gbro_2027, Gbro_4667, Gbro_3062, Gbro_3766, MetaCyc_GHJF_2054_MONOMER, MetaCyc_GHJF_4708_MONOMER, Gbro_1311, Gbro_3080, Gbro_3089, Gbro_4807, Gbro_0080, Gbro_1945, MetaCyc_GHJF_1326_MONOMER, MetaCyc_GHJF_3112_MONOMER, MetaCyc_GHJF_3121_MONOMER, MetaCyc_GHJF_4848_MONOMER, Gbro_0076, MetaCyc_GHJF_334_MONOMER, MetaCyc_GHJF_79_MONOMER, Gbro_3699, Gbro_3700, Gbro_3701, Gbro_3702, MetaCyc_GHJF_3744_MONOMER, MetaCyc_GHJF_3743_MONOMER, MetaCyc_GHJF_3746_MONOMER, Gbro_1392, Gbro_1393, Gbro_3506, Gbro_3507, MetaCyc_GHJF_1408_MONOMER, MetaCyc_GHJF_3547_MONOMER, MetaCyc_GHJF_3548_MONOMER, Gbro_0964, Gbro_3284, MetaCyc_GHJF_971_MONOMER, MetaCyc_GHJF_3322_MONOMER, MetaCyc_GHJF_4845_MONOMER, MetaCyc_GHJF_121_MONOMER, MetaCyc_GHJF_2974_MONOMER, MetaCyc_GHJF_789_MONOMER, MetaCyc_GHJF_4729_MONOMER, MetaCyc_GHJF_4734_MONOMER, MetaCyc_GHJF_2372_MONOMER

Subsystem: Nitrogen metabolism